Path2Models BMID000000142820: Glycerophospholipid metabolism
Organism: Thalassolituus oleivorans MIL-1
21 reactions and 18 genes.
The model assigns no subsystems; reactions are grouped by the KEGG pathway of their KEGG reaction, so a group may be only a fragment of its pathway. Arrows are two-way because the pipeline did not curate directions.

reaction | equation | compartment | EC | gene rule | PMID
CDP-diacylglycerol:L-serine 3-phosphatidyltransferase | H(+) + CMP + 3-sn-phosphatidyl-L-serine <-> a CDP-diacylglycerol + L-serine | intracellular | 2.7.8.8 | pssA | -
CTP:phosphatidate cytidyltransferase | H(+) + diphosphate(3-) + a CDP-diacylglycerol <-> H(+) + a 1,2-diacylglycerol-3-phosphate + CTP(3-) | intracellular | 2.7.7.41 | TOL_RS11780 | -
acyl-CoA:1-acyl-sn-glycerol-3-phosphate 2-O-acyltransferase | a 1,2-diacylglycerol-3-phosphate + CoA <-> 1-acyl-sn-glycerol 3-phosphate + acyl-CoA | intracellular | 2.3.1.51 | TOL_RS00085 or TOL_RS17170 | -
acyl-CoA:sn-glycerol-3-phosphate 1-O-acyltransferase | CoA + 1-acyl-sn-glycerol 3-phosphate <-> acyl-CoA + sn-glycerol 3-phosphate(2-) | intracellular | 2.3.1.15 | plsB or plsX | -
sn-Glycero-3-phosphoethanolamine glycerophosphohydrolase | H2O + sn-glycero-3-phosphoethanolamine zwitterion <-> H(+) + ethanolamine + sn-glycerol 3-phosphate(2-) | intracellular | 3.1.4.2, 3.1.4.46 | TOL_RS05670 or TOL_RS08835 | -
ethanolamine ammonia-lyase (acetaldehyde-forming) | NH4(+) + acetaldehyde <-> ethanolamine | intracellular | 4.3.1.7 | eutC or TOL_RS12855 | -
L-1-phosphatidylethanolamine:L-serine phosphatidyltransferase | ethanolamine + 3-sn-phosphatidyl-L-serine <-> sn-glycero-3-phosphoethanolamine zwitterion + L-serine | intracellular | 2.7.8.29 | TOL_RS00540 or asd | -
Phosphatidylethanolamine 2-acylhydrolase | H2O + sn-glycero-3-phosphoethanolamine zwitterion <-> H(+) + fatty acid anion + 1-acyl-sn-glycero-3-phosphoethanolamine | intracellular | 3.1.1.4 | TOL_RS11420 | -
Phosphatidylcholine 1-acylhydrolase | H(+) + 2-acylglycerophosphocholine + fatty acid anion <-> H(+) + a 1,2-diacyl-sn-glycero-3-phosphocholine + H2O | intracellular | 3.1.1.32 | TOL_RS11420 | -
Phosphatidylcholine 2-acylhydrolase | H(+) + fatty acid anion + 1-acylglycerophosphocholine <-> H(+) + a 1,2-diacyl-sn-glycero-3-phosphocholine + H2O | intracellular | 3.1.1.4 | TOL_RS11420 | -
Phosphatidylserine 1-acylhydrolase | H2O + 3-sn-phosphatidyl-L-serine <-> 2-acyl-sn-glycero-3-phosphoserine + fatty acid anion | intracellular | 3.1.1.32 | TOL_RS11420 | -
Phosphatidylethanolamine 1-acylhydrolase | H2O + sn-glycero-3-phosphoethanolamine zwitterion <-> H(+) + fatty acid anion + 2-acyl-sn-glycero-3-phosphoethanolamine | intracellular | 3.1.1.32 | TOL_RS11420 | -
Phsophatidyl-L-serine carboxy-lyase | H(+) + 3-sn-phosphatidyl-L-serine <-> CO(2) + sn-glycero-3-phosphoethanolamine zwitterion | intracellular | 4.1.1.65 | TOL_RS00540 or asd | -
sn-Glycerol-3-phosphate:NAD+ 2-oxidoreductase | H(+) + NADH(2-) + glycerone phosphate <-> sn-glycerol 3-phosphate(2-) + NAD(+) | intracellular | 1.1.1.261, 1.1.1.8, 1.1.1.94 | TOL_RS08800 | -
sn-Glycerol-3-phosphate:NADP+ 2-oxidoreductase | H(+) + NADPH + glycerone phosphate <-> NADP(+) + sn-glycerol 3-phosphate(2-) | intracellular | 1.1.1.261, 1.1.1.94 | TOL_RS08800 | -
sn-Glycerol-3-phosphate:(acceptor) 2-oxidoreductase | H(+) + sn-glycerol 3-phosphate(2-) + FAD <-> H(+) + FADH2 + glycerone phosphate | intracellular | 1.1.5.3, 1.1.99.5 | TOL_RS07155 | -
Phosphatidylglycerophosphate phosphohydrolase | H2O + 3-(3-sn-phosphatidyl)-sn-glycerol 1-phosphate <-> sn-glycerol 3-phosphate(2-) + phosphate | intracellular | 3.1.3.27 | TOL_RS15490 | -
sn-Glycero-3-phosphocholine glycerophosphohydrolase | H2O + L-alpha-glycerophosphocholine <-> H(+) + sn-glycerol 3-phosphate(2-) + choline | intracellular | 3.1.4.2, 3.1.4.46 | TOL_RS05670 or TOL_RS08835 | -
CDP-diacylglycerol:sn-glycerol-3-phosphate 3-phosphatidyltransferase | H(+) + CMP + 3-(3-sn-phosphatidyl)-sn-glycerol 1-phosphate <-> a CDP-diacylglycerol + sn-glycerol 3-phosphate(2-) | intracellular | 2.7.8.5 | pgsA | -
CDP-diacylglycerol:phosphatidylglycerol 3-phosphatidyltransferase | H(+) + CMP + a cardiolipin <-> a CDP-diacylglycerol + sn-glycerol 3-phosphate(2-) | intracellular | 2.7.8.-, 2.7.8.5 | cls | -
R07390 | alditol + a cardiolipin <-> 2 sn-glycerol 3-phosphate(2-) | intracellular | 2.7.8.- | cls | -

Genes: pssA, TOL_RS00085, TOL_RS17170, plsB, plsX, TOL_RS11420, TOL_RS05670, TOL_RS08835, TOL_RS08800, TOL_RS07155, eutC, TOL_RS12855, TOL_RS15490, TOL_RS11780, TOL_RS00540, asd, pgsA, cls